72759.16 (emmamglass/PATHGENN): Peptidoglycan biosynthesis
Organism: Staphylococcus aureus
9 reactions and 10 genes.
The model file names no subsystems; reactions are grouped by the subsystem or pathway that their identifiers have in BiGG, VMH, KEGG or MetaCyc, so a group may be only a fragment of its pathway.
Gene identifiers with a prefix, such as sau:SA1250, appear to be sequence matches in KEGG and can belong to other species.

1. Undecaprenyl-diphosphate phosphohydrolase (rxn03901_c), EC 3.6.1.27
   Bactoprenyl diphosphate + H2O -> Undecaprenylphosphate + Phosphate + 2 H+  (cytosol)
   Genes: sau:SA1250 or sau:SA0638 or marr:BKP56_04520

2. Udpmurac(Oyl-L-Ala-D-Gamma-Glu-L-Lys-D-Ala-D-Ala):Undecaprenyl-Phosphate Phospho-N-Acetylmuramoyl-Pentapeptide-Transferase (rxn03903_c), EC 2.7.8.13
   UDPMurAc(oyl-L-Ala-D-gamma-Glu-L-Lys-D-Ala-D-Ala) + Undecaprenylphosphate <-> MurAc(oyl-L-Ala-D-gamma-Glu-L-Lys-D-Ala-D-Ala)-diphospho- undecaprenol + UMP  (cytosol)
   Genes: sau:SA1025

3. Udp-N-Acetylmuramoyl-L-Alanyl-Gamma-D-Glutamyl-Meso-2,6-Diaminopimeloyl-D-Alanyl-D-Alanine:Undecaprenyl-Phosphate Phospho-N-Acetylmuramoyl-Pentapeptide-Transferase (rxn03904_c), EC 2.7.8.13
   Undecaprenylphosphate + UDP-N-acetylmuramoyl-L-alanyl-D-glutamyl-6-carboxy-L-lysyl-D-alanyl- D-alanine <-> UMP + Undecaprenyl-diphospho-N-acetylmuramoyl-L-alanyl-D-glutamyl-meso-2-6-diaminopimeloyl-D-alanyl-D-alanine  (cytosol)
   Genes: sau:SA1025

4. Udp-N-Acetyl-D-Glucosamine:Undecaprenyl-Diphospho-N-Acetylmuramoyl-L-Alanyl-Gamma-D-Glutamyl-Meso-2,6-Diaminopimeloyl-D-Alanyl-D-Alanine 4-Beta-N-Acetylglucosaminlytransferase (rxn03408_c), EC 2.4.1.227
   Undecaprenyl-diphospho-N-acetylmuramoyl-L-alanyl-D-glutamyl-meso-2-6-diaminopimeloyl-D-alanyl-D-alanine + UDP-N-acetylglucosamine <-> Undecaprenyl-diphospho-N-acetylmuramoyl--N-acetylglucosamine-L-ala-D-glu-meso-2-6-diaminopimeloyl-D-ala-D-ala + UDP  (cytosol)
   Genes: sau:SA1251

5. Udp-N-Acetyl-D-Glucosamine:N-Acetyl-Alpha-D-Muramyl(Oyl-L-Ala-Gamma-D-Glu-L-Lys-D-Ala-D-Ala)-Diphosphoundecaprenol 4-Beta-N-Acetylglucosaminlytransferase (rxn03933_c), EC 2.4.1.227
   MurAc(oyl-L-Ala-D-gamma-Glu-L-Lys-D-Ala-D-Ala)-diphospho- undecaprenol + UDP-N-acetylglucosamine <-> Undecaprenyl-diphospho-N-acetylmuramoyl-(N-acetylglucosamine)-L-alanyl-gamma-D-glutamyl-L-lysyl-D-alanyl-D-alanine + UDP  (cytosol)
   Genes: sau:SA1251

6. Udp-N-Acetylmuramoyl-L-Alanyl-D-Glutamate:L-Lysine Gamma-Ligase (Adp-Forming) (rxn02009_c), EC 6.3.2.7
   UDP-N-acetylmuramoyl-L-alanyl-D-glutamate + ATP + L-Lysine -> UDP-N-acetylmuramoyl-L-alanyl-D-glutamyl-L-lysine + ADP + Phosphate + H+  (cytosol)
   Genes: sau:SA0876

7. Udp-N-Acetylmuramoyl-L-Alanyl-D-Glutamyl-L-Lysine:Alanyl-D-Alanine Ligase (Adp-Forming) (rxn03140_c), EC 6.3.2.10
   UDP-N-acetylmuramoyl-L-alanyl-D-glutamyl-L-lysine + ATP + Ala-Ala <-> UDP-N-acetylmuramoyl-L-alanyl-D-glutamyl-L-lysyl-D-alanyl-D-alanine + ADP + Phosphate + H+  (cytosol)
   Genes: sau:SA1886 or slac:SKTS_14590 or hmo:HM1_1592 or halk:CUU95_12670

8. UDP-N-acetylmuramoyl-L-alanyl-D-glutamate:L-lysine ligase (rxn02010_c), EC 6.3.2.7
   ATP + L-Lysine + UDP-N-acetylmuramoyl-L-alanyl-D-glutamate -> UDP-N-acetylmuramoyl-L-alanyl-gamma-D-glutamyl-L-lysine + ADP + Phosphate + H+  (cytosol)

9. UDP-N-acetylmuramoyl-L-alanyl-D-glutamyl-L-lysine:alanyl-D-alanine (rxn03141_c), EC 6.3.2.10
   ATP + Ala-Ala + UDP-N-acetylmuramoyl-L-alanyl-gamma-D-glutamyl-L-lysine -> UDPMurAc(oyl-L-Ala-D-gamma-Glu-L-Lys-D-Ala-D-Ala) + ADP + Phosphate + H+  (cytosol)

Genes: sau:SA1251, sau:SA1250, sau:SA0638, marr:BKP56_04520, sau:SA1886, slac:SKTS_14590, hmo:HM1_1592, halk:CUU95_12670, sau:SA1025, sau:SA0876